One subsystem of AGORA2 Escherichia coli KTE103, a genome-scale metabolic model of Escherichia coli KTE103, version 2.01: 23 reactions and 22 genes.

1. Carbamoyl-Phosphate Synthase (Glutamine-Hydrolysing), EC 6.3.5.5
   2 ATP + L-glutamine + H2O + Bicarbonate → 2 ADP + Carbamoyl phosphate + L-glutamate + 2 H+ + phosphate  (cytosol)
   Genes: 1182702.3.743_4.peg or 1182702.3.744_1.peg
   Rhea 18636; KEGG R00575; MetaNetX MNXR96485

2. aspartate carbamoyltransferase, EC 2.1.3.2
   L-aspartate + Carbamoyl phosphate → N-Carbamoyl-L-aspartate + H+ + phosphate  (cytosol)
   Genes: 1182702.3.500_5.peg
   Rhea 20016; KEGG R01397; MetaNetX MNXR96080

3. Dihydroorotase, EC 3.5.2.3
   (S)-dihydroorotate + H2O ⇌ N-Carbamoyl-L-aspartate + H+  (cytosol)
   Genes: 1182702.3.1811_6.peg
   Rhea 24299; KEGG R01993; MetaNetX MNXR97428

4. CTP Synthase (Glutamine), EC 6.3.4.2
   ATP + L-glutamine + H2O + UTP → ADP + CTP + L-glutamate + 2 H+ + phosphate  (cytosol)
   Genes: 1182702.3.3833_19.peg
   Rhea 26429; KEGG R00573; MetaNetX MNXR96945

5. dihydoorotic acid dehydrogenase (quinone8), EC 1.3.5.2
   (S)-dihydroorotate + Ubiquinone-8 → Orotate + Ubiquinol-8  (cytosol)
   Genes: 1182702.3.1691_12.peg
   MetaNetX MNXR68704

6. Orotidine-5-phosphate pyrophosphate phosphoribosyltransferase, EC 2.4.2.10
   Orotate + 5-Phospho-alpha-D-ribose 1-diphosphate → Orotidine 5-phosphate + Diphosphate  (cytosol)
   Genes: 1182702.3.4813_13.peg
   MetaNetX MNXR69599

7. Orotidine-5-Phosphate Decarboxylase, EC 4.1.1.23
   H+ + Orotidine 5-phosphate → CO2 + UMP  (cytosol)
   Genes: 1182702.3.2117_14.peg
   Rhea 11599; KEGG R00965; MetaNetX MNXR102190

8. dihydroorotic acid (menaquinone-8), EC 1.3.5.2
   (S)-dihydroorotate + Menaquinone 8 → Menaquinol 8 + Orotate  (cytosol)
   Genes: 1182702.3.1691_12.peg
   MetaNetX MNXR26702

9. Uridine Kinase (ATP:Uridine), EC 2.7.1.213, 2.7.1.48
   ATP + Uridine → ADP + H+ + UMP  (cytosol)
   Genes: A1WQ_RS10285 or WP_001369718.1 or (A1WQ_RS06240 or WP_000808392.1)
   KEGG R00964; MetaNetX MNXR105162

10. cytidine kinase (dCTP:Cytidine), EC 2.7.1.48
   Cytidine + dCTP → CMP + dCDP + H+  (cytosol)
   Genes: A1WQ_RS10285 or (WP_000808392.1 or A1WQ_RS06240)
   MetaNetX MNXR73903

11. cytidine kinase (dUTP:Cytidine), EC 2.7.1.48
   Cytidine + dUTP → CMP + dUDP + H+  (cytosol)
   Genes: A1WQ_RS10285 or (WP_000808392.1 or A1WQ_RS06240)
   MetaNetX MNXR73904

12. cytidine kinase (dATP:Cytidine), EC 2.7.1.48
   Cytidine + dATP → CMP + dADP + H+  (cytosol)
   Genes: A1WQ_RS10285 or (A1WQ_RS06240 or WP_000808392.1)
   MetaNetX MNXR59265

13. cytidine kinase (dGTP:Cytidine), EC 2.7.1.48
   Cytidine + dGTP → CMP + dGDP + H+  (cytosol)
   Genes: A1WQ_RS10285 or (WP_000808392.1 or A1WQ_RS06240)
   MetaNetX MNXR73843

14. cytidine kinase (dTTP:Cytidine), EC 2.7.1.48
   Cytidine + dTTP → CMP + dTDP + H+  (cytosol)
   Genes: A1WQ_RS10285 or (WP_000808392.1 or A1WQ_RS06240)
   MetaNetX MNXR73844

15. uridine kinase (GTP:Uridine), EC 2.7.1.48
   GTP + Uridine → GDP + H+ + UMP  (cytosol)
   Genes: A1WQ_RS10285 or WP_001369718.1 or (A1WQ_RS06240 or WP_000808392.1)
   KEGG R00968; MetaNetX MNXR105163

16. uridine kinase (ITP:Uridine), EC 2.7.1.48
   ITP(3-) + Uridine → H+ + IDP(3-) + UMP  (cytosol)
   Genes: A1WQ_RS10285 or WP_001369718.1 or (A1WQ_RS06240 or WP_000808392.1)
   KEGG R00970; MetaNetX MNXR105164

17. uridine kinase (UTP:Uridine), EC 2.7.1.48
   Uridine + UTP → H+ + UDP + UMP  (cytosol)
   Genes: A1WQ_RS10285 or (A1WQ_RS06240 or WP_000808392.1)
   MetaNetX MNXR73712

18. uridine kinase (dCTP:Uridine), EC 2.7.1.48
   dCTP + Uridine → dCDP + H+ + UMP  (cytosol)
   Genes: A1WQ_RS10285 or (A1WQ_RS06240 or WP_000808392.1)
   MetaNetX MNXR73895

19. uridine kinase (dUTP:Uridine), EC 2.7.1.48
   dUTP + Uridine → dUDP + H+ + UMP  (cytosol)
   Genes: A1WQ_RS10285 or (WP_000808392.1 or A1WQ_RS06240)
   MetaNetX MNXR73896

20. uridine kinase (dATP:Uridine), EC 2.7.1.48
   dATP + Uridine → dADP + H+ + UMP  (cytosol)
   Genes: A1WQ_RS10285 or (A1WQ_RS06240 or WP_000808392.1)
   MetaNetX MNXR59266

21. uridine kinase (dGTP:Uridine), EC 2.7.1.48
   dGTP + Uridine → dGDP + H+ + UMP  (cytosol)
   Genes: A1WQ_RS10285 or (A1WQ_RS06240 or WP_000808392.1)
   MetaNetX MNXR73814

22. uridine kinase (dTTP:Uridine), EC 2.7.1.48
   dTTP + Uridine → dTDP + H+ + UMP  (cytosol)
   Genes: A1WQ_RS10285 or (A1WQ_RS06240 or WP_000808392.1)
   MetaNetX MNXR73845

23. yUMP synthetase, EC 4.2.1.70
   alpha-D-Ribose 5-phosphate + uracil ⇌ H2O + Pseudouridine 5-phosphate  (cytosol)
   Genes: (A1WQ_RS08995 and A1WQ_RS04235) or (A1WQ_RS15050 and (WP_000079100.1 or A1WQ_RS07105) and A1WQ_RS14465 and A1WQ_RS09645 and A1WQ_RS20625 and (WP_000846343.1 or A1WQ_RS15690))
   MetaNetX MNXR70083

Genes: 1182702.3.500_5.peg, 1182702.3.743_4.peg, 1182702.3.744_1.peg, 1182702.3.3833_19.peg, 1182702.3.1691_12.peg, 1182702.3.1811_6.peg, 1182702.3.2117_14.peg, 1182702.3.4813_13.peg, A1WQ_RS10285, WP_001369718.1, A1WQ_RS06240, WP_000808392.1, A1WQ_RS08995, A1WQ_RS04235, A1WQ_RS15050, WP_000079100.1, A1WQ_RS07105, A1WQ_RS14465, A1WQ_RS09645, A1WQ_RS20625, WP_000846343.1, A1WQ_RS15690

Subsystem: Pyrimidine synthesis